Transport in an organism or community that the file does not name
Subsystem of Faecalibacterium_0 (cgj-tang/MAMBO_MCMC_run), a genome-scale metabolic model of an organism or community that the file does not name. It holds 102 reactions and 84 genes.
The model file names no subsystems; reactions are grouped by the subsystem or pathway that their identifiers have in BiGG, VMH, KEGG or MetaCyc, so a group may be only a fragment of its pathway.

reaction | equation | compartment | EC | gene rule | PMID
Dipeptide transport via ABC system (met-ala) | H2O [cytosol_0] + ATP [cytosol_0] + met-L-ala-L [extracellular_0] -> ADP [cytosol_0] + Phosphate [cytosol_0] + H+ [cytosol_0] + met-L-ala-L [cytosol_0] | several | 3.A.1.5.- | ((kb|g.1372.peg.2760) or (kb|g.1372.peg.2587) or (kb|g.1372.peg.173)) or ((kb|g.1372.peg.556) or (kb|g.1372.peg.140) or (kb|g.1372.peg.438) or (kb|g.1372.peg.681)) or ((kb|g.1372.peg.974) or (kb|g.1372.peg.2050) or (kb|g.1372.peg.2246)) or ((kb|g.1372.peg.2669) or (kb|g.1372.peg.2584) or (kb|g.1372.peg.774)) | -
L-Valine-ABC transport | H2O [cytosol_0] + ATP [cytosol_0] + L-Valine [extracellular_0] -> ADP [cytosol_0] + Phosphate [cytosol_0] + H+ [cytosol_0] + L-Valine [cytosol_0] | several | 3.6.3.22 | (kb|g.1372.peg.2524) or (kb|g.1372.peg.2266) or (kb|g.1372.peg.2086) or (kb|g.1372.peg.2178) or (kb|g.1372.peg.2387) | -
L-valine transport in via proton symport | H+ [extracellular_0] + L-Valine [extracellular_0] <-> H+ [cytosol_0] + L-Valine [cytosol_0] | several | - | (kb|g.1372.peg.1438) or (kb|g.1372.peg.1563) | -
Dipeptide transport via ABC system (ala-leu) | H2O [cytosol_0] + ATP [cytosol_0] + Ala-Leu [extracellular_0] -> ADP [cytosol_0] + Phosphate [cytosol_0] + H+ [cytosol_0] + Ala-Leu [cytosol_0] | several | 3.6.3.23, 3.A.1.5.- | ((kb|g.1372.peg.2760) or (kb|g.1372.peg.2587) or (kb|g.1372.peg.173)) or ((kb|g.1372.peg.556) or (kb|g.1372.peg.140) or (kb|g.1372.peg.438) or (kb|g.1372.peg.681)) or ((kb|g.1372.peg.974) or (kb|g.1372.peg.2050) or (kb|g.1372.peg.2246)) or ((kb|g.1372.peg.2669) or (kb|g.1372.peg.2584) or (kb|g.1372.peg.774)) | -
Gly-Cys ABC transporters | H2O [cytosol_0] + ATP [cytosol_0] + Gly-Cys [extracellular_0] -> ADP [cytosol_0] + Phosphate [cytosol_0] + Gly-Cys [cytosol_0] | several | 3.A.1.5.- | ((kb|g.1372.peg.2760) or (kb|g.1372.peg.2587) or (kb|g.1372.peg.173)) or ((kb|g.1372.peg.556) or (kb|g.1372.peg.140) or (kb|g.1372.peg.438) or (kb|g.1372.peg.681)) or ((kb|g.1372.peg.974) or (kb|g.1372.peg.2050) or (kb|g.1372.peg.2246)) or ((kb|g.1372.peg.2669) or (kb|g.1372.peg.2584) or (kb|g.1372.peg.774)) | -
L-methionine R-oxide transport via ABC system | H2O [cytosol_0] + ATP [cytosol_0] + L-methionine R-oxide [extracellular_0] -> ADP [cytosol_0] + Phosphate [cytosol_0] + H+ [cytosol_0] + L-methionine R-oxide [cytosol_0] | several | - | (kb|g.1372.peg.1926) and (kb|g.1372.peg.1837) and unknown gene | -
Vitamin ABC transport | H2O [cytosol_0] + ATP [cytosol_0] + Vitamin B12 [extracellular_0] -> ADP [cytosol_0] + Phosphate [cytosol_0] + H+ [cytosol_0] + Vitamin B12 [cytosol_0] | several | - | (kb|g.1372.peg.1185) and ((kb|g.1372.peg.1818) or (kb|g.1372.peg.1860)) and (kb|g.1372.peg.1067) | -
Orthophosphate-ABC transport | H2O [cytosol_0] + ATP [cytosol_0] + Phosphate [extracellular_0] <-> ADP [cytosol_0] + 2 Phosphate [cytosol_0] + H+ [cytosol_0] | several | 3.6.3.27, 3.A.1.7.-, 7.3.2.1 | (kb|g.1372.peg.2298) and (kb|g.1372.peg.6) and (kb|g.1372.peg.2042) and ((kb|g.1372.peg.371) or (kb|g.1372.peg.2622)) | -
Gly-Try ABC transporters | H2O [cytosol_0] + ATP [cytosol_0] + Gly-Tyr [extracellular_0] -> ADP [cytosol_0] + Phosphate [cytosol_0] + Gly-Tyr [cytosol_0] | several | 3.A.1.5.- | ((kb|g.1372.peg.2760) or (kb|g.1372.peg.2587) or (kb|g.1372.peg.173)) or ((kb|g.1372.peg.556) or (kb|g.1372.peg.140) or (kb|g.1372.peg.438) or (kb|g.1372.peg.681)) or ((kb|g.1372.peg.974) or (kb|g.1372.peg.2050) or (kb|g.1372.peg.2246)) or ((kb|g.1372.peg.2669) or (kb|g.1372.peg.2584) or (kb|g.1372.peg.774)) | -
fumarate transport in/out via proton symport | H+ [extracellular_0] + Fumarate [extracellular_0] <-> H+ [cytosol_0] + Fumarate [cytosol_0] | several | 2.A.56.-.- | (kb|g.1372.peg.2717) or (kb|g.1372.peg.2696) | -
Spermidine-ABC transport | H2O [cytosol_0] + ATP [cytosol_0] + Spermidine [extracellular_0] -> ADP [cytosol_0] + Phosphate [cytosol_0] + H+ [cytosol_0] + Spermidine [cytosol_0] | several | 3.6.3.31 | unknown gene and (kb|g.1372.peg.686) and unknown gene and (kb|g.1372.peg.995) and (kb|g.1372.peg.553) and unknown gene and (kb|g.1372.peg.971) | -
Galactitol transport via PEP:Pyr PTS | Phosphoenolpyruvate [cytosol_0] + Dulcose [extracellular_0] <-> Pyruvate [cytosol_0] + Galactitol 1-phosphate [cytosol_0] | several | - | unknown genes and (kb|g.1372.peg.2259) and unknown genes | -
Glucose-phosphotransferase (PTS) system | D-Glucose [extracellular_0] + Phosphoenolpyruvate [cytosol_0] <-> Pyruvate [cytosol_0] + D-glucose-6-phosphate [cytosol_0] | several | - | unknown genes and (kb|g.1372.peg.2259) and (kb|g.1372.peg.2160)) or ((kb|g.1372.peg.1345) and (kb|g.1372.peg.1345)) or unknown genes and (kb|g.1372.peg.2160)) | -
D-fructose transport via PEP:Pyr PTS | Phosphoenolpyruvate [cytosol_0] + D-Fructose [extracellular_0] <-> Pyruvate [cytosol_0] + D-fructose-1-phosphate [cytosol_0] | several | - | unknown gene and (kb|g.1372.peg.2259) and (kb|g.1372.peg.2742) and (kb|g.1372.peg.2742) and (kb|g.1372.peg.2742) | -
salicin transport via PEP:Pyr PTS | Phosphoenolpyruvate [cytosol_0] + Salicin [extracellular_0] <-> Pyruvate [cytosol_0] + Salicin-6P [cytosol_0] | several | - | unknown genes and (kb|g.1372.peg.2259) and unknown genes | -
mannitol transport via PEP:Pyr PTS | Phosphoenolpyruvate [cytosol_0] + D-Mannitol [extracellular_0] <-> Pyruvate [cytosol_0] + D-mannitol-1-phosphate [cytosol_0] | several | - | unknown genes and (kb|g.1372.peg.2259) and unknown genes | -
D-sorbitol transport via PEP:Pyr PTS | Phosphoenolpyruvate [cytosol_0] + Sorbitol [extracellular_0] <-> Pyruvate [cytosol_0] + Sorbitol 6-phosphate [cytosol_0] | several | - | unknown gene and (kb|g.1372.peg.2259) and unknown genes | -
D-glucosamine transport via PEP:Pyr PTS | Phosphoenolpyruvate [cytosol_0] + GLUM [extracellular_0] <-> Pyruvate [cytosol_0] + D-Glucosamine phosphate [cytosol_0] | several | - | unknown gene and (kb|g.1372.peg.2259) | -
N-Acetyl-D-glucosamine transport via PEP:Pyr PTS | Phosphoenolpyruvate [cytosol_0] + N-Acetyl-D-glucosamine [extracellular_0] <-> Pyruvate [cytosol_0] + N-Acetyl-D-glucosamine 6-phosphate [cytosol_0] | several | - | unknown gene and (kb|g.1372.peg.114) and (kb|g.1372.peg.2259) and (kb|g.1372.peg.114) | -
trehalose transport via PEP:Pyr PTS | Phosphoenolpyruvate [cytosol_0] + TRHL [extracellular_0] <-> Pyruvate [cytosol_0] + Trehalose 6-phosphate [cytosol_0] | several | - | unknown genes and (kb|g.1372.peg.2259) and unknown gene | -
D-mannose transport via PEP:Pyr PTS | Phosphoenolpyruvate [cytosol_0] + D-Mannose [extracellular_0] <-> Pyruvate [cytosol_0] + D-mannose-6-phosphate [cytosol_0] | several | - | ((kb|g.1372.peg.503) or (kb|g.1372.peg.1324)) or unknown genes and (kb|g.1372.peg.2259) and (kb|g.1372.peg.308) and (kb|g.1372.peg.724)) | -
sucrose transport via PEP:Pyr PTS | Phosphoenolpyruvate [cytosol_0] + Sucrose [extracellular_0] <-> Pyruvate [cytosol_0] + 6-Phosphosucrose [cytosol_0] | several | - | unknown gene and (kb|g.1372.peg.2259) and unknown genes | -
maltose transport via PEP:Pyr PTS | Phosphoenolpyruvate [cytosol_0] + Maltose [extracellular_0] <-> Pyruvate [cytosol_0] + maltose-6-phosphate [cytosol_0] | several | - | unknown gene and (kb|g.1372.peg.2259) and (kb|g.1372.peg.1345) and (kb|g.1372.peg.1345) | -
arbutin transport via PEP:Pyr PTS | Phosphoenolpyruvate [cytosol_0] + Ursin [extracellular_0] <-> Pyruvate [cytosol_0] + Arbutin-6P [cytosol_0] | several | - | unknown genes and (kb|g.1372.peg.2259) and unknown genes | -
sn-Glycerol ABC transport | H2O [cytosol_0] + ATP [cytosol_0] + Glycerol-3-phosphate [extracellular_0] -> ADP [cytosol_0] + Phosphate [cytosol_0] + H+ [cytosol_0] + Glycerol-3-phosphate [cytosol_0] | several | 3.6.3.20, 7.6.2.j | kb|g.1372.peg.2531 | -
potassium transport out via proton antiport | H+ [extracellular_0] + K+ [cytosol_0] <-> H+ [cytosol_0] + K+ [extracellular_0] | several | 2.A.37.-.- | (kb|g.1372.peg.2468) or ((kb|g.1372.peg.799) or (kb|g.1372.peg.1867)) or (kb|g.1372.peg.1374) or ((kb|g.1372.peg.1721) or (kb|g.1372.peg.2343)) | -
Dipeptide transport via ABC system (cgly) | H2O [cytosol_0] + ATP [cytosol_0] + Cys-Gly [extracellular_0] -> ADP [cytosol_0] + Phosphate [cytosol_0] + H+ [cytosol_0] + Cys-Gly [cytosol_0] | several | 3.6.3.23, 3.A.1.5.- | ((kb|g.1372.peg.2760) or (kb|g.1372.peg.2587) or (kb|g.1372.peg.173)) or ((kb|g.1372.peg.556) or (kb|g.1372.peg.140) or (kb|g.1372.peg.438) or (kb|g.1372.peg.681)) or ((kb|g.1372.peg.974) or (kb|g.1372.peg.2050) or (kb|g.1372.peg.2246)) or ((kb|g.1372.peg.2669) or (kb|g.1372.peg.2584) or (kb|g.1372.peg.774)) | -
Dipeptide transport via ABC system (ala-glu) | H2O [cytosol_0] + ATP [cytosol_0] + ala-L-glu-L [extracellular_0] -> ADP [cytosol_0] + Phosphate [cytosol_0] + H+ [cytosol_0] + ala-L-glu-L [cytosol_0] | several | 3.A.1.5.- | ((kb|g.1372.peg.2760) or (kb|g.1372.peg.2587) or (kb|g.1372.peg.173)) or ((kb|g.1372.peg.556) or (kb|g.1372.peg.140) or (kb|g.1372.peg.438) or (kb|g.1372.peg.681)) or ((kb|g.1372.peg.974) or (kb|g.1372.peg.2050) or (kb|g.1372.peg.2246)) or ((kb|g.1372.peg.2669) or (kb|g.1372.peg.2584) or (kb|g.1372.peg.774)) | -
L-Methionine ABC transport | H2O [cytosol_0] + ATP [cytosol_0] + L-Methionine [extracellular_0] -> ADP [cytosol_0] + Phosphate [cytosol_0] + L-Methionine [cytosol_0] + H+ [cytosol_0] | several | 3.6.3.22 | (kb|g.1372.peg.1926) and (kb|g.1372.peg.1837) and unknown gene | -
Nitrate-ABC transport | H2O [cytosol_0] + ATP [cytosol_0] + Nitrate [extracellular_0] -> ADP [cytosol_0] + Phosphate [cytosol_0] + H+ [cytosol_0] + Nitrate [cytosol_0] | several | 3.6.3.26, 7.3.2.e | kb|g.1372.peg.2489 | -
Nitrate reductase (Ubiquinol-8) | 2 H+ [cytosol_0] + Nitrate [cytosol_0] + Ubiquinol-8 [cytosol_0] -> H2O [cytosol_0] + 2 H+ [extracellular_0] + Nitrite [cytosol_0] + Ubiquinone-8 [cytosol_0] | several | 1.7.99.4 | unknown genes and (kb|g.1372.peg.291) and unknown gene | -
Dipeptide transport via ABC system (gly-asp) | H2O [cytosol_0] + ATP [cytosol_0] + gly-asp-L [extracellular_0] -> ADP [cytosol_0] + Phosphate [cytosol_0] + H+ [cytosol_0] + gly-asp-L [cytosol_0] | several | 3.6.3.23 | ((kb|g.1372.peg.2760) or (kb|g.1372.peg.2587) or (kb|g.1372.peg.173)) or ((kb|g.1372.peg.556) or (kb|g.1372.peg.140) or (kb|g.1372.peg.438) or (kb|g.1372.peg.681)) or ((kb|g.1372.peg.974) or (kb|g.1372.peg.2050) or (kb|g.1372.peg.2246)) or ((kb|g.1372.peg.2669) or (kb|g.1372.peg.2584) or (kb|g.1372.peg.774)) | -
Dipeptide transport via ABC system (ala-his) | H2O [cytosol_0] + ATP [cytosol_0] + Ala-His [extracellular_0] -> ADP [cytosol_0] + Phosphate [cytosol_0] + H+ [cytosol_0] + Ala-His [cytosol_0] | several | 3.6.3.23, 3.A.1.5.- | ((kb|g.1372.peg.2760) or (kb|g.1372.peg.2587) or (kb|g.1372.peg.173)) or ((kb|g.1372.peg.556) or (kb|g.1372.peg.140) or (kb|g.1372.peg.438) or (kb|g.1372.peg.681)) or ((kb|g.1372.peg.974) or (kb|g.1372.peg.2050) or (kb|g.1372.peg.2246)) or ((kb|g.1372.peg.2669) or (kb|g.1372.peg.2584) or (kb|g.1372.peg.774)) | -
Gly-Leu ABC transporters | H2O [cytosol_0] + ATP [cytosol_0] + Gly-Leu [extracellular_0] -> ADP [cytosol_0] + Phosphate [cytosol_0] + Gly-Leu [cytosol_0] | several | 3.A.1.5.- | ((kb|g.1372.peg.2760) or (kb|g.1372.peg.2587) or (kb|g.1372.peg.173)) or ((kb|g.1372.peg.556) or (kb|g.1372.peg.140) or (kb|g.1372.peg.438) or (kb|g.1372.peg.681)) or ((kb|g.1372.peg.974) or (kb|g.1372.peg.2050) or (kb|g.1372.peg.2246)) or ((kb|g.1372.peg.2669) or (kb|g.1372.peg.2584) or (kb|g.1372.peg.774)) | -
Na+:proline symport | L-Proline [extracellular_0] + Na+ [extracellular_0] <-> L-Proline [cytosol_0] + Na+ [cytosol_0] | several | - | kb|g.1372.peg.1890 | -
Dipeptide transport via ABC system (ala-asp) | H2O [cytosol_0] + ATP [cytosol_0] + ala-L-asp-L [extracellular_0] -> ADP [cytosol_0] + Phosphate [cytosol_0] + H+ [cytosol_0] + ala-L-asp-L [cytosol_0] | several | 3.6.3.23, 3.A.1.5.- | ((kb|g.1372.peg.2760) or (kb|g.1372.peg.2587) or (kb|g.1372.peg.173)) or ((kb|g.1372.peg.556) or (kb|g.1372.peg.140) or (kb|g.1372.peg.438) or (kb|g.1372.peg.681)) or ((kb|g.1372.peg.974) or (kb|g.1372.peg.2050) or (kb|g.1372.peg.2246)) or ((kb|g.1372.peg.2669) or (kb|g.1372.peg.2584) or (kb|g.1372.peg.774)) | -
chromate transport out via proton antiport | H+ [extracellular_0] + chromate [cytosol_0] <-> H+ [cytosol_0] + chromate [extracellular_0] | several | 2.A.51.-.- | (kb|g.1372.peg.2554) or (kb|g.1372.peg.2454) | -
D-xylose transport in via proton symport | H+ [extracellular_0] + Xylose [extracellular_0] <-> H+ [cytosol_0] + Xylose [cytosol_0] | several | - | (kb|g.1372.peg.2065) or (kb|g.1372.peg.1472) | -
Taurine-ABC transport | H2O [cytosol_0] + ATP [cytosol_0] + Taurine [extracellular_0] -> ADP [cytosol_0] + Phosphate [cytosol_0] + H+ [cytosol_0] + Taurine [cytosol_0] | several | 3.6.3.36, 3.A.1.17.- | kb|g.1372.peg.2489 | -
Dipeptide transport via ABC system (ala-gln) | H2O [cytosol_0] + ATP [cytosol_0] + Ala-Gln [extracellular_0] -> ADP [cytosol_0] + Phosphate [cytosol_0] + H+ [cytosol_0] + Ala-Gln [cytosol_0] | several | 3.6.3.23, 3.A.1.5.- | ((kb|g.1372.peg.2760) or (kb|g.1372.peg.2587) or (kb|g.1372.peg.173)) or ((kb|g.1372.peg.556) or (kb|g.1372.peg.140) or (kb|g.1372.peg.438) or (kb|g.1372.peg.681)) or ((kb|g.1372.peg.974) or (kb|g.1372.peg.2050) or (kb|g.1372.peg.2246)) or ((kb|g.1372.peg.2669) or (kb|g.1372.peg.2584) or (kb|g.1372.peg.774)) | -
L-Isoleucine-ABC transport | H2O [cytosol_0] + ATP [cytosol_0] + L-Isoleucine [extracellular_0] -> ADP [cytosol_0] + Phosphate [cytosol_0] + H+ [cytosol_0] + L-Isoleucine [cytosol_0] | several | 3.6.3.22 | (kb|g.1372.peg.2524) or (kb|g.1372.peg.2266) or (kb|g.1372.peg.2086) or (kb|g.1372.peg.2387) or (kb|g.1372.peg.2178) | -
Branched chain amino acid:H+ symporter (Isoleucine) | H+ [extracellular_0] + L-Isoleucine [extracellular_0] <-> H+ [cytosol_0] + L-Isoleucine [cytosol_0] | several | - | (kb|g.1372.peg.1438) or (kb|g.1372.peg.1563) | -
PIt8 | Phosphate [extracellular_0] + 3 Na+ [extracellular_0] <-> Phosphate [cytosol_0] + 3 Na+ [cytosol_0] | several | 2.A.58.-.- | (kb|g.1372.peg.1326) or (kb|g.1372.peg.884) | -
D-Glucose-ABC transport | H2O [cytosol_0] + ATP [cytosol_0] + D-Glucose [extracellular_0] -> ADP [cytosol_0] + Phosphate [cytosol_0] + D-Glucose [cytosol_0] + H+ [cytosol_0] | several | 7.5.2.- | (kb|g.1372.peg.1095) or (unknown gene and (kb|g.1372.peg.550) and (kb|g.1372.peg.753)) | -
Ammonia transport via diffusion | NH3 [extracellular_0] <-> NH3 [cytosol_0] | several | - | kb|g.1372.peg.1629 | -
L-Arabinose-ABC transport | H2O [cytosol_0] + ATP [cytosol_0] + L-Arabinose [extracellular_0] -> ADP [cytosol_0] + Phosphate [cytosol_0] + H+ [cytosol_0] + L-Arabinose [cytosol_0] | several | - | (kb|g.1372.peg.1095) or (unknown gene and (kb|g.1372.peg.550) and (kb|g.1372.peg.753)) | -
L-Glutamine-ABC transport | H2O [cytosol_0] + ATP [cytosol_0] + L-Glutamine [extracellular_0] -> ADP [cytosol_0] + Phosphate [cytosol_0] + L-Glutamine [cytosol_0] + H+ [cytosol_0] | several | 3.6.3.21, 7.4.2.1 | unknown genes and (kb|g.1372.peg.1754) | -
L-Leucine-ABC transport | H2O [cytosol_0] + ATP [cytosol_0] + L-Leucine [extracellular_0] -> ADP [cytosol_0] + Phosphate [cytosol_0] + H+ [cytosol_0] + L-Leucine [cytosol_0] | several | 3.6.3.22 | (kb|g.1372.peg.2524) or (kb|g.1372.peg.2266) or (kb|g.1372.peg.2086) or (kb|g.1372.peg.2387) or (kb|g.1372.peg.2178) | -
Branched chain amino acid:H+ symporter (Leucine) | H+ [extracellular_0] + L-Leucine [extracellular_0] <-> H+ [cytosol_0] + L-Leucine [cytosol_0] | several | - | (kb|g.1372.peg.1438) or (kb|g.1372.peg.1563) | -
Hypoxanthine ion-coupled transport | H+ [extracellular_0] + HYXN [extracellular_0] <-> H+ [cytosol_0] + HYXN [cytosol_0] | several | - | kb|g.1372.peg.1305 | -
succinate transporter in/out via proton symport | Succinate [extracellular_0] + H+ [extracellular_0] <-> Succinate [cytosol_0] + H+ [cytosol_0] | several | 2.A.56.-.- | (kb|g.1372.peg.2717) or (kb|g.1372.peg.2696) | -
iron (II) transport via ABC system | H2O [cytosol_0] + ATP [cytosol_0] + Fe2+ [extracellular_0] -> ADP [cytosol_0] + Phosphate [cytosol_0] + H+ [cytosol_0] + Fe2+ [cytosol_0] | several | - | (kb|g.1372.peg.2424) or (kb|g.1372.peg.1857) | -
chlorideion transport out via diffusion | Cl- [extracellular_0] <-> Cl- [cytosol_0] | several | - | unknown gene | -
Biotin ABC transporter | H2O [cytosol_0] + ATP [cytosol_0] + BIOT [extracellular_0] -> ADP [cytosol_0] + Phosphate [cytosol_0] + H+ [cytosol_0] + BIOT [cytosol_0] | several | - | kb|g.1372.peg.1010 | -
Dipeptide transport via ABC system (gly-glu) | H2O [cytosol_0] + ATP [cytosol_0] + gly-glu-L [extracellular_0] -> ADP [cytosol_0] + Phosphate [cytosol_0] + H+ [cytosol_0] + gly-glu-L [cytosol_0] | several | - | ((kb|g.1372.peg.2760) or (kb|g.1372.peg.2587) or (kb|g.1372.peg.173)) or ((kb|g.1372.peg.556) or (kb|g.1372.peg.140) or (kb|g.1372.peg.438) or (kb|g.1372.peg.681)) or ((kb|g.1372.peg.974) or (kb|g.1372.peg.2050) or (kb|g.1372.peg.2246)) or ((kb|g.1372.peg.2669) or (kb|g.1372.peg.2584) or (kb|g.1372.peg.774)) | -
melibiose transport in via symport | H+ [extracellular_0] + Melibiose [extracellular_0] <-> H+ [cytosol_0] + Melibiose [cytosol_0] | several | - | (kb|g.1372.peg.2094) or (kb|g.1372.peg.274) | -
Arsenate transporter | Arsenate [cytosol_0] -> Arsenate [extracellular_0] | several | - | (kb|g.1372.peg.856) or (kb|g.1372.peg.2175) | -
Dipeptide transport via ABC system (gly-gln) | H2O [cytosol_0] + ATP [cytosol_0] + Gly-Gln [extracellular_0] -> ADP [cytosol_0] + Phosphate [cytosol_0] + H+ [cytosol_0] + Gly-Gln [cytosol_0] | several | 3.6.3.23, 3.A.1.5.- | ((kb|g.1372.peg.2760) or (kb|g.1372.peg.2587) or (kb|g.1372.peg.173)) or ((kb|g.1372.peg.556) or (kb|g.1372.peg.140) or (kb|g.1372.peg.438) or (kb|g.1372.peg.681)) or ((kb|g.1372.peg.974) or (kb|g.1372.peg.2050) or (kb|g.1372.peg.2246)) or ((kb|g.1372.peg.2669) or (kb|g.1372.peg.2584) or (kb|g.1372.peg.774)) | -
Dipeptide transport via ABC system (gly-asn) | H2O [cytosol_0] + ATP [cytosol_0] + gly-asn-L [extracellular_0] -> ADP [cytosol_0] + Phosphate [cytosol_0] + H+ [cytosol_0] + gly-asn-L [cytosol_0] | several | 3.A.1.5.- | ((kb|g.1372.peg.2760) or (kb|g.1372.peg.2587) or (kb|g.1372.peg.173)) or ((kb|g.1372.peg.556) or (kb|g.1372.peg.140) or (kb|g.1372.peg.438) or (kb|g.1372.peg.681)) or ((kb|g.1372.peg.974) or (kb|g.1372.peg.2050) or (kb|g.1372.peg.2246)) or ((kb|g.1372.peg.2669) or (kb|g.1372.peg.2584) or (kb|g.1372.peg.774)) | -
cadmium transport out via ABC system | H2O [cytosol_0] + ATP [cytosol_0] + Cd2+ [cytosol_0] -> ADP [cytosol_0] + Phosphate [cytosol_0] + H+ [cytosol_0] + Cd2+ [extracellular_0] | several | 3.6.3.3, 3.6.3.46, 3.A.3.-.- | (kb|g.1372.peg.1315) or (kb|g.1372.peg.1494) or (kb|g.1372.peg.488) | -
L-methionine S-oxide transport via ABC system | H2O [cytosol_0] + ATP [cytosol_0] + L-Methionine S-oxide [extracellular_0] -> ADP [cytosol_0] + Phosphate [cytosol_0] + H+ [cytosol_0] + L-Methionine S-oxide [cytosol_0] | several | - | (kb|g.1372.peg.1926) and (kb|g.1372.peg.1837) and unknown gene | -
Mercury (Hg+2) ABC transporter | H2O [cytosol_0] + ATP [cytosol_0] + Hg2+ [cytosol_0] -> ADP [cytosol_0] + Phosphate [cytosol_0] + H+ [cytosol_0] + Hg2+ [extracellular_0] | several | - | (kb|g.1372.peg.1315) or (kb|g.1372.peg.1494) or (kb|g.1372.peg.488) | -
sulfate transport in via proton symport | Sulfate [extracellular_0] + H+ [extracellular_0] <-> Sulfate [cytosol_0] + H+ [cytosol_0] | several | 2.A.53.-.- | unknown gene | -
Dipeptide transport via ABC system (ala-gly) | H2O [cytosol_0] + ATP [cytosol_0] + L-alanylglycine [extracellular_0] -> ADP [cytosol_0] + Phosphate [cytosol_0] + H+ [cytosol_0] + L-alanylglycine [cytosol_0] | several | 3.6.3.23, 3.A.1.5.- | ((kb|g.1372.peg.2760) or (kb|g.1372.peg.2587) or (kb|g.1372.peg.173)) or ((kb|g.1372.peg.556) or (kb|g.1372.peg.140) or (kb|g.1372.peg.438) or (kb|g.1372.peg.681)) or ((kb|g.1372.peg.974) or (kb|g.1372.peg.2050) or (kb|g.1372.peg.2246)) or ((kb|g.1372.peg.2669) or (kb|g.1372.peg.2584) or (kb|g.1372.peg.774)) | -
D-Galactose ABC transport | H2O [cytosol_0] + ATP [cytosol_0] + Galactose [extracellular_0] -> ADP [cytosol_0] + Phosphate [cytosol_0] + H+ [cytosol_0] + Galactose [cytosol_0] | several | - | unknown gene and (kb|g.1372.peg.2403) and (kb|g.1372.peg.2738) | -
Cob(1)alamin transport via ABC system | H2O [cytosol_0] + ATP [cytosol_0] + Cbl [extracellular_0] -> ADP [cytosol_0] + Phosphate [cytosol_0] + H+ [cytosol_0] + Cbl [cytosol_0] | several | 3.6.3.33 | unknown gene and (kb|g.1372.peg.1185) and ((kb|g.1372.peg.1818) or (kb|g.1372.peg.1860)) and (kb|g.1372.peg.1067) | -
Dipeptide transport via ABC system (gly-met) | H2O [cytosol_0] + ATP [cytosol_0] + Gly-Met [extracellular_0] -> ADP [cytosol_0] + Phosphate [cytosol_0] + H+ [cytosol_0] + Gly-Met [cytosol_0] | several | 3.6.3.23, 3.A.1.5.- | ((kb|g.1372.peg.2760) or (kb|g.1372.peg.2587) or (kb|g.1372.peg.173)) or ((kb|g.1372.peg.556) or (kb|g.1372.peg.140) or (kb|g.1372.peg.438) or (kb|g.1372.peg.681)) or ((kb|g.1372.peg.974) or (kb|g.1372.peg.2050) or (kb|g.1372.peg.2246)) or ((kb|g.1372.peg.2669) or (kb|g.1372.peg.2584) or (kb|g.1372.peg.774)) | -
Uracil ion-coupled transport | H+ [extracellular_0] + Uracil [extracellular_0] <-> H+ [cytosol_0] + Uracil [cytosol_0] | several | 2.A.40.-.- | kb|g.1372.peg.769 | -
Lead (Pb+2) ABC transporter | H2O [cytosol_0] + ATP [cytosol_0] + Pb [cytosol_0] -> ADP [cytosol_0] + Phosphate [cytosol_0] + H+ [cytosol_0] + Pb [extracellular_0] | several | - | (kb|g.1372.peg.1315) or (kb|g.1372.peg.1494) or (kb|g.1372.peg.488) | -
Maltose-ABC transport | H2O [cytosol_0] + ATP [cytosol_0] + Maltose [extracellular_0] -> ADP [cytosol_0] + Phosphate [cytosol_0] + H+ [cytosol_0] + Maltose [cytosol_0] | several | 3.6.3.18, 3.6.3.19, 3.A.1.1.- | (kb|g.1372.peg.1095) or (unknown gene and (kb|g.1372.peg.550) and (kb|g.1372.peg.753)) | -
Gly-Phe ABC transporters | H2O [cytosol_0] + ATP [cytosol_0] + Gly-Phe [extracellular_0] -> ADP [cytosol_0] + Phosphate [cytosol_0] + Gly-Phe [cytosol_0] | several | 3.A.1.5.- | ((kb|g.1372.peg.2760) or (kb|g.1372.peg.2587) or (kb|g.1372.peg.173)) or ((kb|g.1372.peg.556) or (kb|g.1372.peg.140) or (kb|g.1372.peg.438) or (kb|g.1372.peg.681)) or ((kb|g.1372.peg.974) or (kb|g.1372.peg.2050) or (kb|g.1372.peg.2246)) or ((kb|g.1372.peg.2669) or (kb|g.1372.peg.2584) or (kb|g.1372.peg.774)) | -
Urea transport via facilitate diffusion | Urea [extracellular_0] <-> Urea [cytosol_0] | several | - | unknown gene | -
Putrescine-ABC transport | H2O [cytosol_0] + ATP [cytosol_0] + Putrescine [extracellular_0] -> ADP [cytosol_0] + Phosphate [cytosol_0] + H+ [cytosol_0] + Putrescine [cytosol_0] | several | 3.6.3.31 | unknown gene and (kb|g.1372.peg.686) and unknown gene and (kb|g.1372.peg.995) and (kb|g.1372.peg.553) and unknown gene and (kb|g.1372.peg.971) | -
Cobalamin uptake in via ABC transport | H2O [cytosol_0] + ATP [cytosol_0] + Vitamin B12r [extracellular_0] -> ADP [cytosol_0] + Phosphate [cytosol_0] + H+ [cytosol_0] + Vitamin B12r [cytosol_0] | several | 3.6.3.33 | (kb|g.1372.peg.1185) and ((kb|g.1372.peg.1818) or (kb|g.1372.peg.1860)) and (kb|g.1372.peg.1067) | -
Dipeptide transport via ABC system (ala-thr) | H2O [cytosol_0] + ATP [cytosol_0] + ala-L-Thr-L [extracellular_0] -> ADP [cytosol_0] + Phosphate [cytosol_0] + H+ [cytosol_0] + ala-L-Thr-L [cytosol_0] | several | 3.A.1.5.- | ((kb|g.1372.peg.2760) or (kb|g.1372.peg.2587) or (kb|g.1372.peg.173)) or ((kb|g.1372.peg.556) or (kb|g.1372.peg.140) or (kb|g.1372.peg.438) or (kb|g.1372.peg.681)) or ((kb|g.1372.peg.974) or (kb|g.1372.peg.2050) or (kb|g.1372.peg.2246)) or ((kb|g.1372.peg.2669) or (kb|g.1372.peg.2584) or (kb|g.1372.peg.774)) | -
D-Methionine-ABC transport | H2O [cytosol_0] + ATP [cytosol_0] + D-Methionine [extracellular_0] -> ADP [cytosol_0] + Phosphate [cytosol_0] + H+ [cytosol_0] + D-Methionine [cytosol_0] | several | 7.4.2.j | (kb|g.1372.peg.1926) and (kb|g.1372.peg.1837) and unknown gene | -
Dipeptide transport via ABC system (gly-pro-L) | H2O [cytosol_0] + ATP [cytosol_0] + gly-pro-L [extracellular_0] -> ADP [cytosol_0] + Phosphate [cytosol_0] + H+ [cytosol_0] + gly-pro-L [cytosol_0] | several | 3.A.1.5.- | ((kb|g.1372.peg.2760) or (kb|g.1372.peg.2587) or (kb|g.1372.peg.173)) or ((kb|g.1372.peg.556) or (kb|g.1372.peg.140) or (kb|g.1372.peg.438) or (kb|g.1372.peg.681)) or ((kb|g.1372.peg.974) or (kb|g.1372.peg.2050) or (kb|g.1372.peg.2246)) or ((kb|g.1372.peg.2669) or (kb|g.1372.peg.2584) or (kb|g.1372.peg.774)) | -
riboflavin transport in/out via proton symport | H+ [extracellular_0] + Riboflavin [extracellular_0] <-> H+ [cytosol_0] + Riboflavin [cytosol_0] | several | - | kb|g.1372.peg.2493 | -
Fe3+-ABC transport | H2O [cytosol_0] + ATP [cytosol_0] + fe3 [extracellular_0] -> ADP [cytosol_0] + Phosphate [cytosol_0] + H+ [cytosol_0] + fe3 [cytosol_0] | several | 3.6.3.30, 7.2.2.e | unknown gene | -
H2Ot5 | H2O [cytosol_0] -> H2O [extracellular_0] | several | - | unknown gene | -
CO2 transport via diffusion | CO2 [extracellular_0] <-> CO2 [cytosol_0] | several | - | unknown gene | -
O2 transport via diffusion | O2 [extracellular_0] <-> O2 [cytosol_0] | several | - | unknown gene | -
Menaquinone transport | Menaquinone 7 [extracellular_0] -> Menaquinone 7 [cytosol_0] | several | - | unknown gene | -
Thiamine transport in via proton symport | H+ [extracellular_0] + Thiamin [extracellular_0] -> H+ [cytosol_0] + Thiamin [cytosol_0] | several | - | unknown gene | -
Octadecanoate transport via proton symport | H+ [extracellular_0] + ocdca [extracellular_0] -> H+ [cytosol_0] + ocdca [cytosol_0] | several | - | unknown gene | -
ATP-dependent permease AUS1 | Lanosterol [extracellular_0] -> Lanosterol [cytosol_0] | several | - | unknown gene | -
ZN2t4 | Zn2+ [extracellular_0] + H+ [cytosol_0] + K+ [cytosol_0] -> Zn2+ [cytosol_0] + H+ [extracellular_0] + K+ [extracellular_0] | several | - | unknown gene | -
L-tryptophan transport in via proton symport | L-Tryptophan [extracellular_0] + H+ [extracellular_0] -> L-Tryptophan [cytosol_0] + H+ [cytosol_0] | several | 2.A.3.1.- | unknown gene | -
Cobinamide transport via ABC system | H2O [cytosol_0] + ATP [cytosol_0] + Cobinamide [extracellular_0] -> ADP [cytosol_0] + Phosphate [cytosol_0] + H+ [cytosol_0] + Cobinamide [cytosol_0] | several | 7.6.2.g | unknown gene | -
Heme-ABC transport | H2O [cytosol_0] + ATP [cytosol_0] + Heme [extracellular_0] -> ADP [cytosol_0] + Phosphate [cytosol_0] + Heme [cytosol_0] + H+ [cytosol_0] | several | - | unknown gene | -
Pantothenate sodium symporter | PAN [extracellular_0] + Na+ [extracellular_0] -> PAN [cytosol_0] + Na+ [cytosol_0] | several | - | unknown gene | -
FOLt | H+ [extracellular_0] + Folate [extracellular_0] -> H+ [cytosol_0] + Folate [cytosol_0] | several | - | unknown gene | -
cobalt transport in/out via permease (no H+) | Co2+ [extracellular_0] -> Co2+ [cytosol_0] | several | - | unknown gene | -
manganese transport in via proton symport | Mn2+ [extracellular_0] + H+ [extracellular_0] -> Mn2+ [cytosol_0] + H+ [cytosol_0] | several | 2.A.55.-.- | unknown gene | -
NACUP | Niacin [extracellular_0] -> Niacin [cytosol_0] | several | - | unknown gene | -
calcium transport in/out via proton antiporter | Ca2+ [extracellular_0] + H+ [cytosol_0] -> Ca2+ [cytosol_0] + H+ [extracellular_0] | several | 2.A.19.-.- | unknown gene | -
NADP transporter | NADP [extracellular_0] -> NADP [cytosol_0] | several | - | unknown gene | -
dTTP reversible uniport | TTP [extracellular_0] -> TTP [cytosol_0] | several | - | unknown gene | -
magnesium transport in/out via permease (no H+) | Mg [cytosol_0] <-> Mg [extracellular_0] | several | 1.A.35.-.- | (kb|g.1372.peg.1897) or (kb|g.1372.peg.41) | -
magnesium transport via ABC system | H2O [cytosol_0] + ATP [cytosol_0] + Mg [extracellular_0] -> ADP [cytosol_0] + Phosphate [cytosol_0] + H+ [cytosol_0] + Mg [cytosol_0] | several | 3.6.3.2, 7.2.2.m | unknown gene | -
Copper transport via ABC system | H2O [cytosol_0] + ATP [cytosol_0] + Cu2+ [extracellular_0] -> ADP [cytosol_0] + Phosphate [cytosol_0] + Cu2+ [cytosol_0] + H+ [cytosol_0] | several | - | (kb|g.1372.peg.1315) or (kb|g.1372.peg.1494) or (kb|g.1372.peg.488) | -
Copper export via ATPase | H2O [cytosol_0] + ATP [cytosol_0] + Cu2+ [cytosol_0] -> ADP [cytosol_0] + Phosphate [cytosol_0] + Cu2+ [extracellular_0] + H+ [cytosol_0] | several | 3.6.3.-, 3.6.3.4, 3.A.3.-.- | (kb|g.1372.peg.1315) or (kb|g.1372.peg.1494) or (kb|g.1372.peg.488) | -